One subsystem of blankName (saracardoso/Metabolic_Models), a genome-scale metabolic model of Homo sapiens: 10 reactions and 13 genes.

reaction | equation | compartment | EC | gene rule | PMID
MAR00806 | globotriaosylceramide + UDP-N-acetyl-D-galactosamine -> globoside + H+ + UDP | lysosome | 2.4.1.79 | B3GALNT1 | - Closed in the default model.
MAR00801 | LacCer pool + UDP-galactose -> globotriaosylceramide + H+ + UDP | cytosol | 2.4.1.228 | A4GALT | -
MAR00803 | globotriaosylceramide + H2O -> galactose + LacCer pool | cytosol | 3.2.1.22 | GLA | -
MAR00805 | globotriaosylceramide + UDP-N-acetyl-D-galactosamine -> globoside + H+ + UDP | cytosol | 2.4.1.79 | B3GALNT1 | - Closed in the default model.
MAR00807 | globoside + H2O -> globotriaosylceramide + N-acetylgalactosamine | cytosol | 3.2.1.52 | HEXB or HEXD or HEXA | -
MAR00809 | globoside + UDP-galactose -> galactosylgloboside + H+ + UDP | cytosol | 2.4.1.- | B3GALT5 | - Closed in the default model.
MAR00812 | CMP-N-acetylneuraminate + galactosylgloboside -> CMP + monosialylgalactosylgloboside | cytosol | 2.4.99.4 | ST3GAL1 or ST3GAL4 or ST3GAL2 | - Closed in the default model.
MAR00814 | monosialylgalactosylgloboside + UDP-N-acetyl-D-galactosamine -> H+ + UDP + V3(NeuAc)2-Gb5Cer | cytosol | 2.4.99.8 | ST8SIA1 | - Closed in the default model.
MAR00810 | globoside + UDP-N-acetyl-D-galactosamine -> H+ + IV3GalNAca-Gb4Cer + UDP | cytosol | 2.4.1.88 | GBGT1 | -
MAR00811 | H2O + IV3GalNAca-Gb4Cer -> globoside + N-acetylgalactosamine | cytosol | 3.2.1.49 | NAGA | -

Genes: A4GALT, GLA, B3GALNT1, HEXB, HEXD, HEXA, B3GALT5, GBGT1, NAGA, ST3GAL1, ST3GAL4, ST3GAL2, ST8SIA1

Subsystem: Glycosphingolipid biosynthesis-globo series